Pathway: Starch and sucrose metabolism - Thermosynechococcus sp. TA-1
KEGG pathway they00500
Organism: Thermosynechococcus sp. TA-1 (Prokaryotes > Bacteria > Cyanobacteriota > Thermosynechococcus)
Genes are placed on KEGG's reference pathway by orthology. The organism may not use every step.
Only part of this genome's gene assignments is listed here.
Class: Metabolism > Carbohydrate metabolism

Reactions
- ADP-glucose => Amylose. ADP-glucose + Amylose <=> ADP + Amylose (R02421, EC 2.4.1.21). Catalysed by starch synthase: glgA (JW907_01105).
- Amylose <=> Starch (R02110, EC 2.4.1.18). Catalysed by 1,4-alpha-glucan branching enzyme: glgB (JW907_12890).
- Starch => D-Glucose 1-phosphate. Starch + Orthophosphate <=> Amylose + D-Glucose 1-phosphate (R02111, EC 2.4.1.1). Catalysed by 4-alpha-glucanotransferase: malQ (JW907_01390).
- D-Glucose => D-Glucose 6-phosphate. ATP + D-Glucose <=> ADP + D-Glucose 6-phosphate (R00299, EC 2.7.1.2). Catalysed by glucokinase: JW907_10825.
- D-Glucose 6-phosphate <=> D-Fructose 6-phosphate (R00771, EC 5.3.1.9). Catalysed by glucose-6-phosphate isomerase: JW907_01345.
- Maltose => D-Glucose + Amylose. Amylose + n D-Glucose <=> n Maltose (R05196, EC 2.4.1.25). Catalysed by 4-alpha-glucanotransferase: malQ.
- UDP-glucose => Sucrose 6'-phosphate. UDP-glucose + D-Fructose 6-phosphate <=> UDP + Sucrose 6'-phosphate (R00766, EC 2.4.1.14). Catalysed by sucrose-phosphate synthase: JW907_12910.
- D-Fructose + UDP-glucose => Sucrose. UDP-glucose + D-Fructose <=> UDP + Sucrose (R00806, EC 2.4.1.13). Catalysed by sucrose synthase: JW907_01900.

Modules complete in this genome
- Glycogen biosynthesis, glucose-1P => glycogen/starch (M00854)
